Ubiquinone and other terpenoid-quinone biosynthesis in Bacillus cereus AH676
Subsystem of AGORA2 Bacillus cereus AH676, a genome-scale metabolic model of Bacillus cereus AH676, version 2.01. It holds 26 reactions and 15 genes.

- chorismate → 4-hydroxybenzoate + Pyruvate in the cytosol. Chorismate pyruvate lyase (EC 4.1.3.40), no gene assigned.
- 4-hydroxybenzoate + all-trans-Octaprenyl diphosphate → 3-Octaprenyl-4-hydroxybenzoate + Diphosphate in the cytosol. Hydroxybenzoate octaprenyltransferase (EC 2.5.1.39), no gene assigned.
- 3-Octaprenyl-4-hydroxybenzoate + H+ → 2-Octaprenylphenol + CO2 in the cytosol. Octaprenyl-hydroxybenzoate decarboxylase (EC 4.1.1.-), no gene assigned.
- 2-Octaprenylphenol + 2 ATP + 3 H2O + NAD+ → 2-Octaprenyl-6-hydroxyphenol + 2 ADP + 3 H+ + NADH + 2 phosphate in the cytosol. 2-Octaprenylphenol hydroxylase (anaerobic), no gene assigned.
- 2-Octaprenyl-6-hydroxyphenol + S-Adenosyl-L-methionine → 2-Octaprenyl-6-methoxyphenol + S-Adenosyl-L-homocysteine + H+ in the cytosol. 2-octaprenyl-6-hydroxyphenol methylase (EC 2.1.1.222, 2.1.1.64), encoded by WP_000444381.1 or BCERE0027_RS05880.
- 2-Octaprenyl-6-methoxyphenol + 2 ATP + 3 H2O + NAD+ → 2-Octaprenyl-6-methoxy-1,4-benzoquinol + 2 ADP + 3 H+ + NADH + 2 phosphate in the cytosol. 2-octaprenyl-6-methoxyphenol hydroxylase (anaerobic) (EC 1.14.13.-), no gene assigned.
- 2-Octaprenyl-6-methoxy-1,4-benzoquinol + S-Adenosyl-L-methionine → 2-Octaprenyl-3-methyl-6-methoxy- 1,4-benzoquinol + S-Adenosyl-L-homocysteine + H+ in the cytosol. 2-Octaprenyl-6-methoxy-benzoquinol methylase (EC 2.1.1.201), no gene assigned.
- 2-Octaprenyl-3-methyl-6-methoxy- 1,4-benzoquinol + 2 ATP + 3 H2O + NAD+ → 2-Octaprenyl-3-methyl-5-hydroxy-6-methoxy-1,4-benzoquinol + 2 ADP + 3 H+ + NADH + 2 phosphate in the cytosol. 2-Octaprenyl-3-methyl-6-methoxy-1,4-benzoquinol hydroxylase (anaerobic) (EC 1.14.13.-), no gene assigned.
- 2-Octaprenyl-3-methyl-5-hydroxy-6-methoxy-1,4-benzoquinol + S-Adenosyl-L-methionine → S-Adenosyl-L-homocysteine + H+ + Ubiquinol-8 in the cytosol. 3-Dimethylubiquinonol 3-methyltransferase (EC 2.1.1.64), no gene assigned.
- S-Adenosyl-L-homocysteine + Menaquinol 7 + NADP+ → 2-Demethylmenaquinone 7 + S-Adenosyl-L-methionine + NADPH in the cytosol. S-adenosylmethione,2-demthylmenaquinone methyltransferase (menaquinone 7), no gene assigned.
- 2-Demethylmenaquinone 7 + CO2 + NADH + Diphosphate → 1,4-Dihydroxy-2-naphthoate + all-trans-Heptaprenyl diphosphate + NAD+ in the cytosol. 1,4-dihydroxy-2-naphthoate polyprenyltransferase (EC 2.5.1.74), no gene assigned.
- 1,4-Dihydroxy-2-naphthoate + Phytyl diphosphate ⇌ CO2 + Demethylphylloquinone + H+ + Diphosphate in the cytosol. 1,4-dihydroxy-2-naphthoate octaprenyltransferase (EC 2.5.1.74), encoded by WP_000425766.1.
- S-Adenosyl-L-methionine + Demethylphylloquinone ⇌ S-Adenosyl-L-homocysteine + H+ + phylloquinone in the cytosol. 2-heptaprenyl-1,4-naphthoquinone methyltransferase (EC 2.1.1.163) (EC 2.1.1.-), encoded by BCERE0027_RS03010 or (BCERE0027_RS05880 or WP_000444381.1).
- 1,4-Dihydroxy-2-naphthoate + all-trans-Octaprenyl diphosphate → 2-Demethylmenaquinone 8 + CO2 + H+ + Diphosphate in the cytosol. 1,4-dihydroxy-2-naphthoate octaprenyltransferase, encoded by 526991.3.2540.peg.
- 2-Demethylmenaquinone 8 + S-Adenosyl-L-methionine → S-Adenosyl-L-homocysteine + H+ + Menaquinone 8 in the cytosol. S-adenosylmethione:2-demthylmenaquinone methyltransferase (menaquinone 8), encoded by BCERE0027_RS03010.
- 1,4-Dihydroxy-2-naphthoate + H+ + all-trans-Octaprenyl diphosphate → 2-Demethylmenaquinol 8 + CO2 + Diphosphate in the cytosol. 1,4-dihydroxy-2-naphthoate octaprenyltransferase (EC 2.5.1.74), encoded by WP_000425766.1.
- 2-Demethylmenaquinol 8 + S-Adenosyl-L-methionine → S-Adenosyl-L-homocysteine + H+ + Menaquinol 8 in the cytosol. S-adenosylmethione:2-demthylmenaquinole methyltransferase (menaquinone 8) (EC 2.1.1.163), no gene assigned.
- 2-Oxoglutarate + H+ + Isochorismate ⇌ 2-Succinyl-6-hydroxy-2,4-cyclohexadiene-1-carboxylate + CO2 + Pyruvate in the cytosol. 2 succinyl 6 hydroxy 2 4 cyclohexadiene 1 carboxylate synthase (EC 4.2.99.20, 2.2.1.9), no gene assigned.
- 2-Succinyl-6-hydroxy-2,4-cyclohexadiene-1-carboxylate → H2O + o-Succinylbenzoate in the cytosol. O-succinylbenzoate-CoA synthase (EC 4.2.1.-), encoded by 526991.3.2546.peg.
- ATP + CoA + o-Succinylbenzoate → AMP + Diphosphate + O-Succinylbenzoyl-CoA in the cytosol. o-succinylbenzoate-CoA ligase (EC 6.2.1.26), encoded by 526991.3.2545.peg.
- H+ + O-Succinylbenzoyl-CoA → 1,4-Dihydroxy-2-naphthoyl-CoA + H2O in the cytosol. 1,4-dihydroxy-2-naphthoyl-CoA synthase, encoded by BCERE0027_RS22965 or (WP_000775414.1 or BCERE0027_RS11670).
- 1,4-Dihydroxy-2-naphthoyl-CoA + H2O → CoA + 1,4-Dihydroxy-2-naphthoate + H+ in the cytosol. 1,4-dihydroxy-2-naphthoyl-CoA hydrolase, encoded by 526991.3.2585.peg.
- O-Succinylbenzoyl-CoA → CoA + 1,4-Dihydroxy-2-naphthoate in the cytosol. naphthoate synthase (EC 4.1.3.36), encoded by 526991.3.2544.peg.
- chorismate ⇌ Isochorismate in the cytosol. isochorismate synthase (EC 5.4.99.6), encoded by 526991.3.2541.peg.
- 2-Oxoglutarate + H+ + Isochorismate → 2-Succinyl-5-enolpyruvyl-6-hydroxy-3-cyclohexene-1-carboxylate + CO2 in the cytosol. 2-succinyl-5-enolpyruvyl-6-hydroxy-3-cyclohexene-1-carboxylic-acid synthase (EC 2.2.1.9), encoded by 526991.3.2542.peg.
- 2-Succinyl-5-enolpyruvyl-6-hydroxy-3-cyclohexene-1-carboxylate → 2-Succinyl-6-hydroxy-2,4-cyclohexadiene-1-carboxylate + Pyruvate in the cytosol. 2-succinyl-6-hydroxy-2,4-cyclohexadiene-1-carboxylate synthase (EC 4.2.99.20), encoded by 526991.3.2543.peg.